Pantothenate and CoA biosynthesis in Escherichia coli str. K-12 substr. MG1655
Subsystem of results_no_weight_file (opencobra/cobratoolbox), a genome-scale metabolic model of Escherichia coli str. K-12 substr. MG1655. It holds 75 reactions.
The model file names no subsystems; reactions are grouped by the subsystem or pathway that their identifiers have in BiGG, VMH, KEGG or MetaCyc, so a group may be only a fragment of its pathway.

reaction | equation | compartment | EC | gene rule | PMID
2-Acetolactate pyruvate-lyase (carboxylating) | CO2 + ALCTT ⇌ 2 pyr | cytosol | - | - | -
N-((R)-Pantothenoyl)-L-cysteine carboxy-lyase | N-Pantothenoylcysteine ⇌ CO2 + ptth | cytosol | - | - | -
ATP:pantothenate 4'-phosphotransferase | ATP C10H12N5O13P3 + ptth ⇌ ADP C10H12N5O10P2 + Pantetheine 4'-phosphate | cytosol | - | - | -
[Acyl-carrier-protein] 4'-pantetheine-phosphohydrolase | ACP + H2O ⇌ Pantetheine 4'-phosphate + Apoprotein | cytosol | - | - | -
CoA:apo-[acyl-carrier-protein] pantetheinephosphotransferase | CoA + Apoprotein ⇌ ACP + pap | cytosol | - | - | -
ATP:pantetheine-4'-phosphate adenylyltransferase | ATP C10H12N5O13P3 + Pantetheine 4'-phosphate ⇌ Dephospho-CoA + Diphosphate | cytosol | - | - | -
ATP:dephospho-CoA 3'-phosphotransferase | ATP C10H12N5O13P3 + Dephospho-CoA ⇌ ADP C10H12N5O10P2 + CoA | cytosol | - | - | -
Dephospho-CoA nucleotidohydrolase | Dephospho-CoA + H2O ⇌ AMP C10H12N5O7P + Pantetheine 4'-phosphate | cytosol | - | - | -
N-[(R)-4'-Phosphopantothenoyl]-L-cysteine carboxy-lyase | N-((R)-4-Phosphopantothenoyl)-L-cysteine ⇌ CO2 + Pantetheine 4'-phosphate | cytosol | - | - | -
(R)-pantetheine amidohydrolase | H2O + ptth ⇌ Cysteamine + PAN | cytosol | - | - | -
Pantothenate amidohydrolase | H2O + PAN ⇌ (R)-Pantoate + beta-Alanine | cytosol | - | - | -
(R)-4-phosphopantoate:beta-alanine ligase (AMP-forming) | ATP C10H12N5O13P3 + beta-Alanine + (2R)-2-hydroxy-3,3-dimethyl-4-(phosphonatooxy)butanoate ⇌ D-4'-Phosphopantothenate + AMP C10H12N5O7P + Diphosphate | cytosol | - | - | -
ATP:pantothenate 4'-phosphotransferase | ATP C10H12N5O13P3 + PAN ⇌ D-4'-Phosphopantothenate + ADP C10H12N5O10P2 | cytosol | - | - | -
(R)-4'-Phosphopantothenate:L-cysteine ligase | D-4'-Phosphopantothenate + ATP C10H12N5O13P3 + L-Cysteine ⇌ N-((R)-4-Phosphopantothenoyl)-L-cysteine + AMP C10H12N5O7P + Diphosphate | cytosol | - | - | -
phosphopantothenate-cysteine ligase | D-4'-Phosphopantothenate + CTP C9H12N3O14P3 + L-Cysteine ⇌ N-((R)-4-Phosphopantothenoyl)-L-cysteine + CMP C9H12N3O8P + Diphosphate | cytosol | - | - | -
ATP:pantothenate 4'-phosphotransferase | ATP C10H12N5O13P3 + N-Pantothenoylcysteine ⇌ N-((R)-4-Phosphopantothenoyl)-L-cysteine + ADP C10H12N5O10P2 | cytosol | - | - | -
rxn01789 | NAD+ + (R)-Pantoate ⇌ H+ + NADH + (R)-4-Dehydropantoate | cytosol | - | - | -
(R)-4-dehydropantoate:NAD+ 4-oxidoreductase | H2O + NAD+ + (R)-4-Dehydropantoate ⇌ H+ + NADH + (R)-3,3-Dimethylmalate | cytosol | - | - | -
(R)-3,3-Dimethylmalate:NAD+ oxidoreductase (decarboxylating) | NAD+ + (R)-3,3-Dimethylmalate ⇌ 3mob + CO2 + H+ + NADH | cytosol | - | - | -
2,3-Dihydroxy-3-methylbutanoate hydro-lyase | 2,3-Dihydroxy-isovalerate ⇌ 3mob + H2O | cytosol | - | - | -
5,10-Methylenetetrahydrofolate:3-methyl-2-oxobutanoate | 3mob + H2O + 5,10-Methylenetetrahydrofolate ⇌ 2dhp + thf | cytosol | - | - | -
(R)-Pantoate:NADP+ 2-oxidoreductase | NADP+ + (R)-Pantoate ⇌ 2dhp + H+ + NADPH | cytosol | - | - | -
ATP:(R)-pantoate 4-phosphotransferase | ATP C10H12N5O13P3 + (R)-Pantoate ⇌ ADP C10H12N5O10P2 + (2R)-2-hydroxy-3,3-dimethyl-4-(phosphonatooxy)butanoate | cytosol | - | - | -
rxn11582 | 2 AH2 + PAN ⇌ H2O + 2 A + Pantol | cytosol | - | - | -
2,3-Dihydroxy-3-methylbutanoate:NADP+ oxidoreductase (isomerizing) | H+ + NADPH + ALCTT ⇌ NADP+ + 2,3-Dihydroxy-isovalerate | cytosol | - | - | -
2-Acetolactate pyruvate-lyase (carboxylating) | CO2 + ALCTT ⇌ 2 pyr | extracellular space | - | - | -
N-((R)-Pantothenoyl)-L-cysteine carboxy-lyase | N-Pantothenoylcysteine ⇌ CO2 + ptth | extracellular space | - | - | -
ATP:pantothenate 4'-phosphotransferase | ATP C10H12N5O13P3 + ptth ⇌ ADP C10H12N5O10P2 + Pantetheine 4'-phosphate | extracellular space | - | - | -
[Acyl-carrier-protein] 4'-pantetheine-phosphohydrolase | H2O + ACP ⇌ Pantetheine 4'-phosphate + Apoprotein | extracellular space | - | - | -
CoA:apo-[acyl-carrier-protein] pantetheinephosphotransferase | CoA + Apoprotein ⇌ pap + ACP | extracellular space | - | - | -
ATP:pantetheine-4'-phosphate adenylyltransferase | ATP C10H12N5O13P3 + Pantetheine 4'-phosphate ⇌ Diphosphate + Dephospho-CoA | extracellular space | - | - | -
ATP:dephospho-CoA 3'-phosphotransferase | ATP C10H12N5O13P3 + Dephospho-CoA ⇌ ADP C10H12N5O10P2 + CoA | extracellular space | - | - | -
Dephospho-CoA nucleotidohydrolase | H2O + Dephospho-CoA ⇌ AMP C10H12N5O7P + Pantetheine 4'-phosphate | extracellular space | - | - | -
N-[(R)-4'-Phosphopantothenoyl]-L-cysteine carboxy-lyase | N-((R)-4-Phosphopantothenoyl)-L-cysteine ⇌ CO2 + Pantetheine 4'-phosphate | extracellular space | - | - | -
(R)-pantetheine amidohydrolase | H2O + ptth ⇌ Cysteamine + PAN | extracellular space | - | - | -
Pantothenate amidohydrolase | H2O + PAN ⇌ beta-Alanine + (R)-Pantoate | extracellular space | - | - | -
(R)-4-phosphopantoate:beta-alanine ligase (AMP-forming) | ATP C10H12N5O13P3 + beta-Alanine + (2R)-2-hydroxy-3,3-dimethyl-4-(phosphonatooxy)butanoate ⇌ AMP C10H12N5O7P + Diphosphate + D-4'-Phosphopantothenate | extracellular space | - | - | -
ATP:pantothenate 4'-phosphotransferase | ATP C10H12N5O13P3 + PAN ⇌ ADP C10H12N5O10P2 + D-4'-Phosphopantothenate | extracellular space | - | - | -
(R)-4'-Phosphopantothenate:L-cysteine ligase | ATP C10H12N5O13P3 + L-Cysteine + D-4'-Phosphopantothenate ⇌ AMP C10H12N5O7P + Diphosphate + N-((R)-4-Phosphopantothenoyl)-L-cysteine | extracellular space | - | - | -
phosphopantothenate-cysteine ligase | CTP C9H12N3O14P3 + L-Cysteine + D-4'-Phosphopantothenate ⇌ CMP C9H12N3O8P + Diphosphate + N-((R)-4-Phosphopantothenoyl)-L-cysteine | extracellular space | - | - | -
ATP:pantothenate 4'-phosphotransferase | ATP C10H12N5O13P3 + N-Pantothenoylcysteine ⇌ ADP C10H12N5O10P2 + N-((R)-4-Phosphopantothenoyl)-L-cysteine | extracellular space | - | - | -
rxn01789 | NAD+ + (R)-Pantoate ⇌ H+ + NADH + (R)-4-Dehydropantoate | extracellular space | - | - | -
(R)-4-dehydropantoate:NAD+ 4-oxidoreductase | H2O + NAD+ + (R)-4-Dehydropantoate ⇌ H+ + NADH + (R)-3,3-Dimethylmalate | extracellular space | - | - | -
(R)-3,3-Dimethylmalate:NAD+ oxidoreductase (decarboxylating) | NAD+ + (R)-3,3-Dimethylmalate ⇌ CO2 + H+ + NADH + 3mob | extracellular space | - | - | -
2,3-Dihydroxy-3-methylbutanoate hydro-lyase | 2,3-Dihydroxy-isovalerate ⇌ H2O + 3mob | extracellular space | - | - | -
5,10-Methylenetetrahydrofolate:3-methyl-2-oxobutanoate | H2O + 5,10-Methylenetetrahydrofolate + 3mob ⇌ thf + 2dhp | extracellular space | - | - | -
(R)-Pantoate:NADP+ 2-oxidoreductase | NADP+ + (R)-Pantoate ⇌ H+ + NADPH + 2dhp | extracellular space | - | - | -
ATP:(R)-pantoate 4-phosphotransferase | ATP C10H12N5O13P3 + (R)-Pantoate ⇌ ADP C10H12N5O10P2 + (2R)-2-hydroxy-3,3-dimethyl-4-(phosphonatooxy)butanoate | extracellular space | - | - | -
rxn11582 | 2 AH2 + PAN ⇌ H2O + 2 A + Pantol | extracellular space | - | - | -
2,3-Dihydroxy-3-methylbutanoate:NADP+ oxidoreductase (isomerizing) | H+ + ALCTT + NADPH ⇌ NADP+ + 2,3-Dihydroxy-isovalerate | extracellular space | - | - | -
2-Acetolactate pyruvate-lyase (carboxylating) | CO2 + ALCTT ⇌ 2 pyr | periplasm | - | - | -
N-((R)-Pantothenoyl)-L-cysteine carboxy-lyase | N-Pantothenoylcysteine ⇌ CO2 + ptth | periplasm | - | - | -
ATP:pantothenate 4'-phosphotransferase | ATP C10H12N5O13P3 + ptth ⇌ ADP C10H12N5O10P2 + Pantetheine 4'-phosphate | periplasm | - | - | -
[Acyl-carrier-protein] 4'-pantetheine-phosphohydrolase | H2O + ACP ⇌ Pantetheine 4'-phosphate + Apoprotein | periplasm | - | - | -
CoA:apo-[acyl-carrier-protein] pantetheinephosphotransferase | CoA + Apoprotein ⇌ pap + ACP | periplasm | - | - | -
ATP:pantetheine-4'-phosphate adenylyltransferase | ATP C10H12N5O13P3 + Pantetheine 4'-phosphate ⇌ Diphosphate + Dephospho-CoA | periplasm | - | - | -
ATP:dephospho-CoA 3'-phosphotransferase | ATP C10H12N5O13P3 + Dephospho-CoA ⇌ ADP C10H12N5O10P2 + CoA | periplasm | - | - | -
Dephospho-CoA nucleotidohydrolase | H2O + Dephospho-CoA ⇌ AMP C10H12N5O7P + Pantetheine 4'-phosphate | periplasm | - | - | -
N-[(R)-4'-Phosphopantothenoyl]-L-cysteine carboxy-lyase | N-((R)-4-Phosphopantothenoyl)-L-cysteine ⇌ CO2 + Pantetheine 4'-phosphate | periplasm | - | - | -
(R)-pantetheine amidohydrolase | H2O + ptth ⇌ Cysteamine + PAN | periplasm | - | - | -
Pantothenate amidohydrolase | H2O + PAN ⇌ beta-Alanine + (R)-Pantoate | periplasm | - | - | -
(R)-4-phosphopantoate:beta-alanine ligase (AMP-forming) | ATP C10H12N5O13P3 + beta-Alanine + (2R)-2-hydroxy-3,3-dimethyl-4-(phosphonatooxy)butanoate ⇌ AMP C10H12N5O7P + Diphosphate + D-4'-Phosphopantothenate | periplasm | - | - | -
ATP:pantothenate 4'-phosphotransferase | ATP C10H12N5O13P3 + PAN ⇌ ADP C10H12N5O10P2 + D-4'-Phosphopantothenate | periplasm | - | - | -
(R)-4'-Phosphopantothenate:L-cysteine ligase | ATP C10H12N5O13P3 + L-Cysteine + D-4'-Phosphopantothenate ⇌ AMP C10H12N5O7P + Diphosphate + N-((R)-4-Phosphopantothenoyl)-L-cysteine | periplasm | - | - | -
phosphopantothenate-cysteine ligase | CTP C9H12N3O14P3 + L-Cysteine + D-4'-Phosphopantothenate ⇌ CMP C9H12N3O8P + Diphosphate + N-((R)-4-Phosphopantothenoyl)-L-cysteine | periplasm | - | - | -
ATP:pantothenate 4'-phosphotransferase | ATP C10H12N5O13P3 + N-Pantothenoylcysteine ⇌ ADP C10H12N5O10P2 + N-((R)-4-Phosphopantothenoyl)-L-cysteine | periplasm | - | - | -
rxn01789 | NAD+ + (R)-Pantoate ⇌ H+ + NADH + (R)-4-Dehydropantoate | periplasm | - | - | -
(R)-4-dehydropantoate:NAD+ 4-oxidoreductase | H2O + NAD+ + (R)-4-Dehydropantoate ⇌ H+ + NADH + (R)-3,3-Dimethylmalate | periplasm | - | - | -
(R)-3,3-Dimethylmalate:NAD+ oxidoreductase (decarboxylating) | NAD+ + (R)-3,3-Dimethylmalate ⇌ CO2 + H+ + NADH + 3mob | periplasm | - | - | -
2,3-Dihydroxy-3-methylbutanoate hydro-lyase | 2,3-Dihydroxy-isovalerate ⇌ H2O + 3mob | periplasm | - | - | -
5,10-Methylenetetrahydrofolate:3-methyl-2-oxobutanoate | H2O + 5,10-Methylenetetrahydrofolate + 3mob ⇌ thf + 2dhp | periplasm | - | - | -
(R)-Pantoate:NADP+ 2-oxidoreductase | NADP+ + (R)-Pantoate ⇌ H+ + NADPH + 2dhp | periplasm | - | - | -
ATP:(R)-pantoate 4-phosphotransferase | ATP C10H12N5O13P3 + (R)-Pantoate ⇌ ADP C10H12N5O10P2 + (2R)-2-hydroxy-3,3-dimethyl-4-(phosphonatooxy)butanoate | periplasm | - | - | -
rxn11582 | 2 AH2 + PAN ⇌ H2O + 2 A + Pantol | periplasm | - | - | -
2,3-Dihydroxy-3-methylbutanoate:NADP+ oxidoreductase (isomerizing) | H+ + ALCTT + NADPH ⇌ NADP+ + 2,3-Dihydroxy-isovalerate | periplasm | - | - | -